Cysteine Metabolism in an organism or community that the file does not name
Subsystem of MD3 (SystemsBioinformatics/pub-data), a genome-scale metabolic model of an organism or community that the file does not name. It holds 9 reactions and 11 genes.

reaction | equation | compartment | EC | gene rule | PMID
Alanyl aminopeptidase (cys-gly) | Cys Gly + H2O -> L-Cysteine + Glycine | cytosol | 3.4.11.1, 3.4.11.2, 3.4.11.23, 3.4.13.-, 3.4.13.18 | BP2421 or BP0869 | -
Cysteine Desulfhydrase | L-Cysteine + H2O -> Hydrogen sulfide + Ammonium + Pyruvate | cytosol | 4.4.1.1, 4.4.1.28, 4.4.1.8 | BP0815 | -
Cysteine synthase | O-Acetyl-L-serine + Hydrogen sulfide -> Acetate + L-Cysteine + H+ | cytosol | 2.5.1.47, 2.5.1.65 | BP0958 | -
L-cysteine sulfinic acid desulfurase | 3-Sulfino-L-alanine + 2 H+ -> L-Alanine + Sulfur dioxide | cytosol | 4.1.1.12, 4.4.1.1 | BP1842 | -
Phosphoadenylyl-sulfate reductase (thioredoxin) | 3'-Phosphoadenylyl sulfate + Reduced thioredoxin -> 2 H+ + Adenosine 3',5'-bisphosphate + Sulfite + Oxidized thioredoxin | cytosol | 1.8.4.8 | BP1263 or BP1713 | -
Phosphoadenylyl-sulfate reductase (glutaredoxin) | Glutaredoxin (reduced) + 3'-Phosphoadenylyl sulfate -> Glutaredoxin (oxidized) + 2 H+ + Adenosine 3',5'-bisphosphate + Sulfite | cytosol | 1.8.4.8 | BP0605 or BP0680 | -
Sulfate adenyltransferase | ATP + GTP + H2O + Sulfate -> Adenosine 5'-phosphosulfate + GDP + Phosphate + Diphosphate | cytosol | 2.7.7.4 | BP0970A | -
Serine O-acetyltransferase | Acetyl-CoA + L-Serine <-> O-Acetyl-L-serine + Coenzyme A | cytosol | 2.3.1.30 | BP1972 | -
O-acetyl-L-serine sulfhydrylase | O-Acetyl-L-serine + Thiosulfate -> Acetate + S-Sulfo-L-cysteine | cytosol | 2.5.1.47 | BP0958 | -